Fatty acid biosynthesis in Corynebacterium pseudotuberculosis Cp162
Subsystem of Path2Models BMID000000142446, a genome-scale metabolic model of Corynebacterium pseudotuberculosis Cp162. It holds 44 reactions and 5 genes.
The model assigns no subsystems; reactions are grouped by the KEGG pathway of their KEGG reaction, so a group may be only a fragment of its pathway. Arrows are two-way because the pipeline did not curate directions.

reaction | equation | compartment | EC | gene rule | PMID
acetyl-CoA:[acyl-carrier-protein] S-acetyltransferase | CoA + acetyl-[acyl-carrier protein] <=> acetyl-CoA(4-) + holo-[acyl-carrier protein] | intracellular | 2.3.1.179, 2.3.1.180, 2.3.1.38, 2.3.1.41, 2.3.1.85, 2.3.1.86 | Cp162_1621 | -
Acyl-[acyl-carrier-protein]:malonyl-[acyl-carrier-protein] C-acyltransferase (decarboxylating) | acetyl-[acyl-carrier protein] + carboxyacetyl-[acyl-carrier protein] <=> acetoacetyl-[acyl-carrier protein] + CO(2) + holo-[acyl-carrier protein] | intracellular | 2.3.1.179, 2.3.1.180, 2.3.1.41, 2.3.1.85, 2.3.1.86 | Cp162_1621 | -
butyryl-[acyl-carrier protein]:malonyl-[acyl-carrier-protein] C-acyltransferase (decarboxylating) | CO(2) + 3-Oxohexanoyl-[acp] + holo-[acyl-carrier protein] <=> carboxyacetyl-[acyl-carrier protein] + Butyryl-[acp] | intracellular | 2.3.1.179, 2.3.1.180, 2.3.1.41, 2.3.1.85, 2.3.1.86 | Cp162_1621 | -
Butyryl-[acyl-carrier protein]:malonyl-CoA C-acyltransferase(decarboxylating, oxoacyl- and enoyl-reducing) | H(+) + NADH(2-) + But-2-enoyl-[acyl-carrier protein] <=> Butyryl-[acp] + NAD(+) | intracellular | 1.3.1.9, 2.3.1.86 | Cp162_1621 | -
Butyryl-[acyl-carrier protein]:malonyl-CoA C-acyltransferase(decarboxylating, oxoacyl- and enoyl-reducing and thioester-hydrolysing) | H(+) + But-2-enoyl-[acyl-carrier protein] + NADPH <=> Butyryl-[acp] + NADP(+) | intracellular | 1.3.1.10 | Cp162_1621 | -
(3R)-3-Hydroxybutanoyl-[acyl-carrier protein]:NADP+ oxidoreductase | H(+) + acetoacetyl-[acyl-carrier protein] + NADPH <=> NADP(+) + (3R)-3-Hydroxybutanoyl-[acyl-carrier protein] | intracellular | 1.1.1.100, 2.3.1.85, 2.3.1.86 | Cp162_1621 | -
(3R)-3-Hydroxybutanoyl-[acyl-carrier-protein] hydro-lyase | H2O + But-2-enoyl-[acyl-carrier protein] <=> (3R)-3-Hydroxybutanoyl-[acyl-carrier protein] | intracellular | 4.2.1.58, 4.2.1.59 | Cp162_1621 | -
(3R)-3-Hydroxyhexanoyl-[acyl-carrier-protein]:NADP+ oxidoreductase | H(+) + 3-Oxohexanoyl-[acp] + NADPH <=> (R)-3-Hydroxyhexanoyl-[acp] + NADP(+) | intracellular | 1.1.1.100, 2.3.1.85, 2.3.1.86 | Cp162_1621 | -
(3R)-3-Hydroxybutanoyl-[acyl-carrier-protein] hydro-lyase | H2O + trans-Hex-2-enoyl-[acp] <=> (R)-3-Hydroxyhexanoyl-[acp] | intracellular | 2.3.1.85, 2.3.1.86, 4.2.1.58, 4.2.1.59 | Cp162_1621 | -
(3R)-3-Hydroxyoctanoyl-[acyl-carrier-protein]:NADP+ oxidoreductase | H(+) + 3-Oxooctanoyl-[acp] + NADPH <=> (3R)-3-Hydroxyoctanoyl-[acyl-carrier protein] + NADP(+) | intracellular | 1.1.1.100, 2.3.1.85, 2.3.1.86 | Cp162_1621 | -
(3R)-3-Hydroxybutanoyl-[acyl-carrier-protein] hydro-lyase | H2O + trans-Oct-2-enoyl-[acp] <=> (3R)-3-Hydroxyoctanoyl-[acyl-carrier protein] | intracellular | 2.3.1.85, 2.3.1.86, 4.2.1.58, 4.2.1.59, 4.2.1.61 | Cp162_1621 | -
(3R)-3-Hydroxydecanoyl-[acyl-carrier-protein]:NADP+ oxidoreductase | H(+) + 3-Oxodecanoyl-[acp] + NADPH <=> (3R)-3-Hydroxydecanoyl-[acyl-carrier protein] + NADP(+) | intracellular | 1.1.1.100, 2.3.1.85, 2.3.1.86 | Cp162_1621 | -
(3R)-3-Hydroxybutanoyl-[acyl-carrier-protein] hydro-lyase | H2O + trans-Dec-2-enoyl-[acp] <=> (3R)-3-Hydroxydecanoyl-[acyl-carrier protein] | intracellular | 2.3.1.85, 2.3.1.86, 4.2.1.58, 4.2.1.59, 4.2.1.60, 4.2.1.61 | Cp162_1621 | -
(3R)-3-Hydroxytetradecanoyl-[acyl-carrier-protein]:NADP+ oxidoreductase | H(+) + 3-Oxotetradecanoyl-[acp] + NADPH <=> (3R)-3-Hydroxytetradecanoyl-[acyl-carrier protein] + NADP(+) | intracellular | 1.1.1.100, 2.3.1.85, 2.3.1.86 | Cp162_1621 | -
(3R)-3-Hydroxypalmitoyl-[acyl-carrier-protein] hydro-lyase | H2O + trans-Tetradec-2-enoyl-[acp] <=> (3R)-3-Hydroxytetradecanoyl-[acyl-carrier protein] | intracellular | 2.3.1.85, 2.3.1.86, 4.2.1.59, 4.2.1.61 | Cp162_1621 | -
(3R)-3-Hydroxypalmitoyl-[acyl-carrier-protein]:NADP+ oxidoreductase | H(+) + 3-oxopalmitoyl-[acyl-carrier protein] + NADPH <=> (3R)-3-Hydroxypalmitoyl-[acyl-carrier protein] + NADP(+) | intracellular | 1.1.1.100, 2.3.1.85, 2.3.1.86 | Cp162_1621 | -
(3R)-3-Hydroxypalmitoyl-[acyl-carrier-protein] hydro-lyase | H2O + trans-Hexadec-2-enoyl-[acp] <=> (3R)-3-Hydroxypalmitoyl-[acyl-carrier protein] | intracellular | 2.3.1.85, 2.3.1.86, 4.2.1.59, 4.2.1.61 | Cp162_1621 | -
(3R)-3-Hydroxydodecanoyl-[acyl-carrier-protein]:NADP+ oxidoreductase | H(+) + 3-Oxododecanoyl-[acp] + NADPH <=> (R)-3-Hydroxydodecanoyl-[acp] + NADP(+) | intracellular | 1.1.1.100, 2.3.1.85, 2.3.1.86 | Cp162_1621 | -
(3R)-3-Hydroxybutanoyl-[acyl-carrier-protein] hydro-lyase | H2O + trans-Dodec-2-enoyl-[acp] <=> (R)-3-Hydroxydodecanoyl-[acp] | intracellular | 2.3.1.85, 2.3.1.86, 4.2.1.58, 4.2.1.59, 4.2.1.60, 4.2.1.61 | Cp162_1621 | -
R07763 | H(+) + 3-Oxostearoyl-[acp] + NADPH <=> 3-Hydroxyoctadecanoyl-[acp] + NADP(+) | intracellular | 1.1.1.100 | Cp162_1621 | -
R07764 | H2O + (2E)-Octadecenoyl-[acp] <=> 3-Hydroxyoctadecanoyl-[acp] | intracellular | 4.2.1.134 | Cp162_1621 | -
Hexadecanoyl-[acyl-carrier protein:malonyl-CoA C-acyltransferase(decarboxylating, oxoacyl- and enoyl-reducing and thioester-hydrolysing) | H(+) + trans-Hexadec-2-enoyl-[acp] + NADPH <=> NADP(+) + palmitoyl-[acyl-carrier protein] | intracellular | 1.3.1.10, 2.3.1.85 | Cp162_1621 | -
Hexadecanoyl-[acyl-carrier protein]:malonyl-CoA C-acyltransferase(decarboxylating, oxoacyl- and enoyl-reducing) | H(+) + NADH(2-) + trans-Hexadec-2-enoyl-[acp] <=> NAD(+) + palmitoyl-[acyl-carrier protein] | intracellular | 1.3.1.9, 2.3.1.86 | Cp162_1621 | -
R07762 | CO(2) + 3-Oxostearoyl-[acp] + holo-[acyl-carrier protein] <=> carboxyacetyl-[acyl-carrier protein] + palmitoyl-[acyl-carrier protein] | intracellular | 2.3.1.179, 2.3.1.199, 2.3.1.41 | Cp162_1621 | -
Oleoyl-[acyl-carrier protein] hydrolase | H2O + palmitoyl-[acyl-carrier protein] <=> H(+) + palmitate + holo-[acyl-carrier protein] | intracellular | 2.3.1.85, 3.1.2.14 | Cp162_1621 | -
hexanoyl-[acyl-carrier protein]:malonyl-[acyl-carrier-protein] C-acyltransferase (decarboxylating) | CO(2) + 3-Oxooctanoyl-[acp] + holo-[acyl-carrier protein] <=> carboxyacetyl-[acyl-carrier protein] + Hexanoyl-[acp] | intracellular | 2.3.1.179, 2.3.1.180, 2.3.1.41, 2.3.1.85, 2.3.1.86 | Cp162_1621 | -
Hexanoyl-[acyl-carrier protein]:malonyl-CoA C-acyltransferase(decarboxylating, oxoacyl- and enoyl-reducing) | H(+) + NADH(2-) + trans-Hex-2-enoyl-[acp] <=> Hexanoyl-[acp] + NAD(+) | intracellular | 1.3.1.9, 2.3.1.86 | Cp162_1621 | -
Hexanoyl-[acyl-carrier protein]:oxoacyl- and enoyl-reducing and thioester-hydrolysing) | H(+) + trans-Hex-2-enoyl-[acp] + NADPH <=> Hexanoyl-[acp] + NADP(+) | intracellular | 1.3.1.10, 2.3.1.85 | Cp162_1621 | -
Tetradecanoyl-[acyl-carrier protein]:malonyl-CoA C-acyltransferase(decarboxylating, oxoacyl- and enoyl-reducing and thioester-hydrolysing) | H(+) + trans-Tetradec-2-enoyl-[acp] + NADPH <=> NADP(+) + myristoyl-[acyl-carrier protein] | intracellular | 1.3.1.10, 2.3.1.85 | Cp162_1621 | -
Tetradecanoyl-[acyl-carrier protein]:malonyl-[acyl-carrier-protein] C-acyltransferase (decarboxylating) | CO(2) + 3-oxopalmitoyl-[acyl-carrier protein] + holo-[acyl-carrier protein] <=> carboxyacetyl-[acyl-carrier protein] + myristoyl-[acyl-carrier protein] | intracellular | 2.3.1.179, 2.3.1.180, 2.3.1.41, 2.3.1.85, 2.3.1.86 | Cp162_1621 | -
Octanoyl-[acyl-carrier protein]:malonyl-[acyl-carrier-protein] C-acyltransferase (decarboxylating) | CO(2) + 3-Oxodecanoyl-[acp] + holo-[acyl-carrier protein] <=> carboxyacetyl-[acyl-carrier protein] + octanoyl-[acyl-carrier protein] | intracellular | 2.3.1.179, 2.3.1.180, 2.3.1.41, 2.3.1.85, 2.3.1.86 | Cp162_1621 | -
Decanoyl-[acyl-carrier protein]:malonyl-[acyl-carrier-protein] C-acyltransferase (decarboxylating) | CO(2) + 3-Oxododecanoyl-[acp] + holo-[acyl-carrier protein] <=> decanoyl-[acyl-carrier protein] + carboxyacetyl-[acyl-carrier protein] | intracellular | 2.3.1.179, 2.3.1.180, 2.3.1.41, 2.3.1.85, 2.3.1.86 | Cp162_1621 | -
Decanoyl-[acyl-carrier protein]:malonyl-CoA C-acyltransferase(decarboxylating, oxoacyl- and enoyl-reducing) | H(+) + NADH(2-) + trans-Dec-2-enoyl-[acp] <=> decanoyl-[acyl-carrier protein] + NAD(+) | intracellular | 1.3.1.9, 2.3.1.86 | Cp162_1621 | -
Decanoyl-[acyl-carrier protein]:malonyl-CoA C-acyltransferase(decarboxylating, oxoacyl- and enoyl-reducing and thioester-hydrolysing) | H(+) + trans-Dec-2-enoyl-[acp] + NADPH <=> decanoyl-[acyl-carrier protein] + NADP(+) | intracellular | 1.3.1.10, 2.3.1.85 | Cp162_1621 | -
Dodecanoyl-[acyl-carrier protein]: malonyl-CoA C-acyltransferase(decarboxylating, oxoacyl- and enoyl-reducing and thioester-hydrolysing) | H(+) + trans-Dodec-2-enoyl-[acp] + NADPH <=> NADP(+) + a dodecanoyl-[acp] | intracellular | 1.3.1.10, 2.3.1.85 | Cp162_1621 | -
dodecanoyl-[acyl-carrier-protein]:malonyl-[acyl-carrier-protein] C-acyltransferase (decarboxylating) | CO(2) + 3-Oxotetradecanoyl-[acp] + holo-[acyl-carrier protein] <=> carboxyacetyl-[acyl-carrier protein] + a dodecanoyl-[acp] | intracellular | 2.3.1.179, 2.3.1.180, 2.3.1.41, 2.3.1.85, 2.3.1.86 | Cp162_1621 | -
Dodecanoyl-[acyl-carrier protein]:malonyl-CoA C-acyltransferase(decarboxylating, oxoacyl- and enoyl-reducing) | H(+) + NADH(2-) + trans-Dodec-2-enoyl-[acp] <=> a dodecanoyl-[acp] + NAD(+) | intracellular | 1.3.1.9, 2.3.1.86 | Cp162_1621 | -
Octanoyl-[acyl-carrier protein]:malonyl-CoA C-acyltransferase(decarboxylating, oxoacyl- and enoyl-reducing) | H(+) + NADH(2-) + trans-Oct-2-enoyl-[acp] <=> NAD(+) + octanoyl-[acyl-carrier protein] | intracellular | 1.3.1.9, 2.3.1.86 | Cp162_1621 | -
Tetradecanoyl-[acyl-carrier protein]:malonyl-CoA C-acyltransferase(decarboxylating, oxoacyl- and enoyl-reducing) | H(+) + NADH(2-) + trans-Tetradec-2-enoyl-[acp] <=> myristoyl-[acyl-carrier protein] + NAD(+) | intracellular | 1.3.1.9, 2.3.1.86 | Cp162_1621 | -
R07765 | H(+) + NADH(2-) + (2E)-Octadecenoyl-[acp] <=> Octadecanoyl-[acyl-carrier protein] + NAD(+) | intracellular | 1.3.1.93 | Cp162_1621 | -
R08163 | stearate + holo-[acyl-carrier protein] <=> Octadecanoyl-[acyl-carrier protein] + H2O | intracellular | 3.1.2.14 | Cp162_1621 | -
Octanoyl-[acyl-carrier protein]:malonyl-CoA C-acyltransferase(decarboxylating, oxoacyl- and enoyl-reducing and thioester-hydrolysing) | H(+) + trans-Oct-2-enoyl-[acp] + NADPH <=> NADP(+) + octanoyl-[acyl-carrier protein] | intracellular | 1.3.1.10, 2.3.1.85 | Cp162_1621 | -
Palmitate:CoA ligase (AMP-forming) | diphosphate(3-) + AMP + palmitoyl-CoA <=> palmitate + CoA + ATP | intracellular | 6.2.1.12, 6.2.1.3 | Cp162_0253 or Cp162_1510 | -
Acetyl-CoA:carbon-dioxide ligase (ADP-forming) | H(+) + malonyl-CoA(5-) + ADP + phosphate <=> acetyl-CoA(4-) + ATP + bicarbonate | intracellular | 6.4.1.2 | Cp162_0605 or Cp162_0477 | -